Pantothenate and CoA biosynthesis in Gardnerella vaginalis ATCC 14019
Subsystem of 525284.18 (emmamglass/Gardnerella_Pangenome), a genome-scale metabolic model of Gardnerella vaginalis ATCC 14019. It holds 8 reactions and 7 genes.
The model file names no subsystems; reactions are grouped by the subsystem or pathway that their identifiers have in BiGG, VMH, KEGG or MetaCyc, so a group may be only a fragment of its pathway.
The model names genes by KEGG entries, such as gvg:HMPREF0421_20896. These are probably homologs, not this organism's own genes.

1. Acetolactate Synthase, EC 2.2.1.6
   2 Pyruvate + H+ → ALCTT + CO2  (cytosol)
   Genes: gvg:HMPREF0421_20896

2. CoA:apo-[acyl-carrier-protein] pantetheinephosphotransferase, EC 2.7.8.-, 2.7.8.7
   apo-ACP + CoA ⇌ Adenosine 3-5-bisphosphate + ACP  (cytosol)
   Genes: gvg:HMPREF0421_21225

3. ATP:pantothenate 4'-phosphotransferase, EC 2.7.1.33, 2.7.1.34
   Pantetheine + ATP ⇌ Phosphopantetheine + ADP + H+  (cytosol)
   Genes: gvg:HMPREF0421_20922

4. Pantetheine-Phosphate Adenylyltransferase, EC 2.7.7.3
   Phosphopantetheine + ATP → PPi + Dephospho-CoA  (cytosol)
   Genes: gvg:HMPREF0421_21135 or gvh:HMPREF9231_0402

5. Dephospho-Coa Kinase, EC 2.7.1.24
   Dephospho-CoA + ATP → ADP + CoA + H+  (cytosol)
   Genes: gvg:HMPREF0421_20978

6. ATP:pantothenate 4'-phosphotransferase, EC 2.7.1.33
   PAN + ATP ⇌ 4-phosphopantothenate + ADP + H+  (cytosol)
   Genes: gvg:HMPREF0421_20922

7. ATP:pantothenate 4'-phosphotransferase, EC 2.7.1.33
   N-Pantothenoylcysteine + ATP ⇌ (R)-4'-Phosphopantothenoyl-L-cysteine + ADP + H+  (cytosol)
   Genes: gvg:HMPREF0421_20922

8. (R)-Pantoate:NADP+ 2-oxidoreductase, EC 1.1.1.169
   Pantoate + NADP ⇌ 2-Dehydropantoate + NADPH + H+  (cytosol)
   Genes: gvg:HMPREF0421_20203

Genes: gvg:HMPREF0421_20978, gvg:HMPREF0421_20896, gvg:HMPREF0421_21135, gvh:HMPREF9231_0402, gvg:HMPREF0421_21225, gvg:HMPREF0421_20922, gvg:HMPREF0421_20203